EMBL GEMs Anaerofustis stercorihominis DSM 17244: Threonine and Lysine Metabolism
Organism: Anaerofustis stercorihominis DSM 17244
14 reactions and 15 genes.
The model file names no subsystems; reactions are grouped by the subsystem or pathway that their identifiers have in BiGG, VMH, KEGG or MetaCyc, so a group may be only a fragment of its pathway.

- L-Aspartate + ATP ⇌ 4-Phospho-L-aspartate + ADP in the cytosol. Aspartate kinase (EC 2.7.2.4), encoded by dapG [WP_007049960_1] or WP_007050379.1.
- L-Aspartate 4-semialdehyde + NADP+ + Phosphate ⇌ 4-Phospho-L-aspartate + H+ + NADPH in the cytosol. Aspartate-semialdehyde dehydrogenase (EC 1.2.1.11), encoded by ANASTE_RS04565 [WP_007049792_1].
- L-Allo-threonine + NADP+ ⇌ L-2-Amino-3-oxobutanoate + H+ + NADPH in the cytosol. L-allo-threonine dehydrogenase (EC 1.1.1.381), encoded by ANASTE_RS01575 [WP_007049127_1].
- L-Homoserine + NADP+ ⇌ L-Aspartate 4-semialdehyde + H+ + NADPH in the cytosol. Homoserine dehydrogenase (NADPH) (EC 1.1.1.3), encoded by ANASTE_RS07440 [WP_007050380_1].
- L-Aspartate 4-semialdehyde + Pyruvate → 2,3-Dihydrodipicolinate + H+ + 2 H2O in the cytosol. Dihydrodipicolinate synthase, encoded by dapA [WP_007049793_1].
- 2,3-Dihydrodipicolinate + H+ + NADPH → NADP+ + 2,3,4,5-Tetrahydrodipicolinate in the cytosol. Dihydrodipicolinate reductase (NADPH) (EC 1.3.1.26), encoded by dapB [WP_007049794_1].
- H2O + Succinyl-CoA + 2,3,4,5-Tetrahydrodipicolinate → CoA + N-Succinyl-2-L-amino-6-oxoheptanedioate in the cytosol. Tetrahydrodipicolinate succinylase (EC 2.3.1.117), encoded by dapD [WP_007049795_1] or ANASTE_RS05845 [WP_007050055_1].
- 2-Oxoglutarate + N-Succinyl-LL-2,6-diaminoheptanedioate ⇌ L-Glutamate + N-Succinyl-2-L-amino-6-oxoheptanedioate in the cytosol. Succinyldiaminopimelate transaminase (EC 2.6.1.17), encoded by ANASTE_RS05740 [WP_039945214_1].
- ATP + L-Homoserine → ADP + H+ + O-Phospho-L-homoserine in the cytosol. Homoserine kinase (EC 2.7.1.39), encoded by thrB [WP_007050065_1].
- H2O + O-Phospho-L-homoserine → Phosphate + L-Threonine in the cytosol. Threonine synthase (EC 4.2.3.1), encoded by thrC [WP_007050066_1].
- H2O + N-Succinyl-LL-2,6-diaminoheptanedioate → LL-2,6-Diaminoheptanedioate + Succinate in the cytosol. Succinyl-diaminopimelate desuccinylase (EC 3.5.1.18), encoded by WP_007050438.1.
- LL-2,6-Diaminoheptanedioate ⇌ Meso-2,6-Diaminoheptanedioate in the cytosol. Diaminopimelate epimerase (EC 5.1.1.7), no gene assigned.
- Meso-2,6-Diaminoheptanedioate + H+ → CO2 + L-Lysine in the cytosol. Diaminopimelate decarboxylase (EC 4.1.1.20), encoded by lysA [WP_007048880_1].
- H+ + L-Lysine → 1,5-Diaminopentane + CO2 in the cytosol. Lysine decarboxylase (EC 4.1.1.18), encoded by ANASTE_RS05930 [WP_007050072_1].

Genes: ANASTE_RS04565, dapG, WP_007050379.1, ANASTE_RS01575, lysA, dapB, dapA, ANASTE_RS07440, thrB, ANASTE_RS05930, WP_007050438.1, ANASTE_RS05740, dapD, ANASTE_RS05845, thrC